iKS1317 (SysBioChalmers/Sco-GEM): Glyoxylate and dicarboxylate metabolism
Organism: Streptomyces coelicolor A3(2)
6 reactions and 9 genes.
The model file names no subsystems; reactions are grouped by the subsystem or pathway that their identifiers have in BiGG, VMH, KEGG or MetaCyc, so a group may be only a fragment of its pathway.

- Crotonoyl-CoA + CO2 + Nicotinamide adenine dinucleotide phosphate - reduced => (2S)-ethylmalonyl-CoA + Nicotinamide adenine dinucleotide phosphate in the cytoplasm. crotonyl-CoA carboxylase/reductase (EC 1.3.1.85), encoded by SC9C7.09c [SCO6473].
- (2S)-ethylmalonyl-CoA <=> (2R)-ethylmalonyl-CoA in the cytoplasm. ethylmalonyl-CoA epimerase (EC 5.1.99.1), encoded by SC8F4.02c [SCO5398].
- (2R)-ethylmalonyl-CoA <=> (2S)-methylsuccinyl-CoA in the cytoplasm. (2R)-ethylmalonyl-CoA CoA-carbonylmutase (EC 5.4.99.63), encoded by SC9C7.08c [SCO6472].
- 4-Hydroxy-2-oxoglutarate <=> Glyoxylate + Pyruvate in the cytoplasm. 2-dehydro-3-deoxy-phosphogluconate aldolase (EC 4.1.2.16), encoded by SCM2.05c [SCO0852] or SCO2298 or SCE65.09c [SCO3473] or SCE65.31c [SCO3495].
- Glycolate + O2 => Glyoxylate + Hydrogen peroxide in the cytoplasm. Glycolate oxidase (EC 1.1.3.15), encoded by SCE19A.25c [SCO2925].
- 2-Hydroxy-3-oxopropanoate + H+ + Nicotinamide adenine dinucleotide phosphate - reduced => (R)-Glycerate + Nicotinamide adenine dinucleotide phosphate in the cytoplasm. 2-hydroxy-3-oxopropionate reductase (EC 1.1.1.60), encoded by SC2G5.26c [SCO6205].